EMBL GEMs Stenotrophomonas rhizophila QL P4: Threonine and Lysine Metabolism
Organism: Stenotrophomonas rhizophila QL P4
13 reactions and 14 genes.
The model file names no subsystems; reactions are grouped by the subsystem or pathway that their identifiers have in BiGG, VMH, KEGG or MetaCyc, so a group may be only a fragment of its pathway.

- L-Aspartate + ATP <-> 4-Phospho-L-aspartate + ADP in the cytosol. Aspartate kinase (EC 2.7.2.4), encoded by WP_068849933.1 or WP_068851404.1 or WP_068853687.1.
- L-Aspartate 4-semialdehyde + NADP+ + Phosphate <-> 4-Phospho-L-aspartate + H+ + NADPH in the cytosol. Aspartate-semialdehyde dehydrogenase (EC 1.2.1.11), encoded by WP_068853455.1.
- L-Allo-threonine + NADP+ <-> L-2-Amino-3-oxobutanoate + H+ + NADPH in the cytosol. L-allo-threonine dehydrogenase (EC 1.1.1.381), encoded by WP_068848675.1.
- L-Homoserine + NADP+ <-> L-Aspartate 4-semialdehyde + H+ + NADPH in the cytosol. Homoserine dehydrogenase (NADPH) (EC 1.1.1.3), encoded by WP_068851404.1 or WP_068853687.1.
- L-Aspartate 4-semialdehyde + Pyruvate -> 2,3-Dihydrodipicolinate + H+ + 2 H2O in the cytosol. Dihydrodipicolinate synthase, encoded by WP_068850938.1 or WP_068854018.1.
- 2,3-Dihydrodipicolinate + H+ + NADPH -> NADP+ + 2,3,4,5-Tetrahydrodipicolinate in the cytosol. Dihydrodipicolinate reductase (NADPH) (EC 1.3.1.26), encoded by WP_083214114.1.
- H2O + Succinyl-CoA + 2,3,4,5-Tetrahydrodipicolinate -> CoA + N-Succinyl-2-L-amino-6-oxoheptanedioate in the cytosol. Tetrahydrodipicolinate succinylase (EC 2.3.1.117), encoded by WP_068850514.1.
- 2-Oxoglutarate + N-Succinyl-LL-2,6-diaminoheptanedioate <-> L-Glutamate + N-Succinyl-2-L-amino-6-oxoheptanedioate in the cytosol. Succinyldiaminopimelate transaminase (EC 2.6.1.17), encoded by WP_068853906.1.
- H2O + N-Succinyl-LL-2,6-diaminoheptanedioate -> LL-2,6-Diaminoheptanedioate + Succinate in the cytosol. Succinyl-diaminopimelate desuccinylase (EC 3.5.1.18), encoded by WP_068850524.1.
- LL-2,6-Diaminoheptanedioate <-> Meso-2,6-Diaminoheptanedioate in the cytosol. Diaminopimelate epimerase (EC 5.1.1.7), encoded by WP_068854064.1.
- Meso-2,6-Diaminoheptanedioate + H+ -> CO2 + L-Lysine in the cytosol. Diaminopimelate decarboxylase (EC 4.1.1.20), encoded by WP_068849933.1.
- H+ + L-Lysine -> 1,5-Diaminopentane + CO2 in the cytosol. Lysine decarboxylase (EC 4.1.1.18), encoded by WP_068852618.1.
- H2O + O-Phospho-L-homoserine -> Phosphate + L-Threonine in the cytosol. Threonine synthase (EC 4.2.3.1), encoded by WP_068851407.1.